Nucleotides in an organism or community that the file does not name
Subsystem of SRR9274953.asm1 (Gibbons-Lab/2021_microbiome_course_data), a genome-scale metabolic model of an organism or community that the file does not name. It holds 4 reactions and 1 gene.
The model file names no subsystems; reactions are grouped by the subsystem or pathway that their identifiers have in BiGG, VMH, KEGG or MetaCyc, so a group may be only a fragment of its pathway.

reaction | equation | compartment | EC | gene rule | PMID
Adenylate kinase (d form) | DAMP + DATP ⇌ 2 DADP | cytosol | - | k141_935_15 | -
3'-Phospho-5'-adenylyl sulfate 3'-phosphohydrolase | H2O + 3'-Phosphoadenylyl sulfate → Adenosine 5'-phosphosulfate + Phosphate | cytosol | 3.1.3.7 | - | -
Adenylate kinase | CMP + CTP ⇌ 2 CDP | cytosol | - | k141_935_15 | -
Adenylate kinase | CTP + DCMP ⇌ CDP + DCDP | cytosol | - | k141_935_15 | -